GCA_040096145.1 (dienerlab/2026_strain_course): N-acetyl-D-galactosamine degradation
Organism: an organism or community that the file does not name
7 reactions and 8 genes.

1. N-Acetyl-D-glucosamine-6-phosphate amidohydrolase (rxn01484_c0), EC 3.5.1.25
   H2O + N-Acetyl-D-glucosamine 6-phosphate => Acetate + D-Glucosamine phosphate  (cytosol)
   Genes: JBBMFH010000005_1_88 or JBBMFH010000007_1_30
   KEGG R02059; MetaNetX MNXR95528

2. N-Acetyl-D-galactosamine 6-phosphate amidohydrolase (rxn03504_c0), EC 3.5.1.25
   H2O + N-Acetyl-D-galactosamine 6-phosphate <=> Acetate + D-Galactosamine 6-phosphate  (cytosol)
   Genes: JBBMFH010000005_1_88 or JBBMFH010000007_1_30
   KEGG R05168; MetaNetX MNXR109369

3. rxn11877 (rxn11877_c0), EC 5.3.1.-
   H2O + D-Galactosamine 6-phosphate => H+ + NH3 + D-Tagatose 6-phosphate  (cytosol)
   Genes: JBBMFH010000005_1_88 or JBBMFH010000007_1_31
   KEGG R08365; MetaNetX MNXR99931

4. ATP:D-tagatose-6-phosphate 1-phosphotransferase (rxn02314_c0), EC 2.7.1.11
   ATP + D-Tagatose 6-phosphate => H+ + ADP + D-Tagatose 1,6-biphosphate  (cytosol)
   Genes: JBBMFH010000004_1_181 or JBBMFH010000019_1_40
   KEGG R03236; MetaNetX MNXR102509

5. D-tagatose 1,6-bisphosphate D-glyceraldehyde-3-phosphate-lyase (glycerone-phosphate-forming) (rxn00787_c0), EC 4.1.2.40
   D-Tagatose 1,6-biphosphate <=> Glycerone-phosphate + Glyceraldehyde3-phosphate  (cytosol)
   Genes: JBBMFH010000007_1_25 and JBBMFH010000007_1_32
   KEGG R01069; MetaNetX MNXR104798

6. ATP:N-acetyl-D-galactosamine 1-phosphotransferase (rxn14056_c0), EC 2.7.1.157, 2.7.1.162
   H+ + ATP + N-Acetyl-D-chondrosamine => ADP + N-Acetyl-alpha-D-galactosamine 1-phosphate  (cytosol)
   Genes: JBBMFH010000002_1_185
   KEGG R08967; MetaNetX MNXR95241

7. n-acetyl galactosamine kinase (rxn90025_c0)
   ATP + N-Acetyl-D-chondrosamine => ADP + N-Acetyl-D-galactosamine 6-phosphate  (cytosol)
   Genes: JBBMFH010000002_1_185